One subsystem of EMBL GEMs Anaerostipes caccae DSM 14662, a genome-scale metabolic model of Anaerostipes caccae DSM 14662: 12 reactions and 5 genes.
The model file names no subsystems; reactions are grouped by the subsystem or pathway that their identifiers have in BiGG, VMH, KEGG or MetaCyc, so a group may be only a fragment of its pathway.

1. Murein L,D-endopeptidase (murein5px3p) (periplasm)
   H2O + Two disacharide linked murein units, pentapeptide corsslinked tripeptide (A2pm->A2pm) (middle of chain) => Two linked disacharide pentapeptide and tripeptide murein units (uncrosslinked, middle of chain)  (periplasm)
   Genes: WP_006568565.1

2. Murein lytic transglycosylase (murein4p3p) (periplasm)
   Two linked disacharide tetrapeptide and tripeptide murein units (uncrosslinked, middle of chain) => N-Acetyl-D-glucosamine(anhydrous)N-Acetylmuramyl-tripeptide + N-Acetyl-D-glucosamine(anhydrous)N-Acetylmuramyl-tetrapeptide  (periplasm)

3. N-Acetyl-D-glucosamine(anhydrous)N-Acetylmuramyl-tripeptide amidase (periplasm)
   N-Acetyl-D-glucosamine(anhydrous)N-Acetylmuramyl-tripeptide + H2O => L-alanine-D-glutamate-meso-2,6-diaminoheptanedioate + N-Acetyl-D-glucosamine(anhydrous)N-Acetylmuramic acid  (periplasm)
   Genes: WP_006565438.1

4. GlcNAc-anhMurNAc tetrapeptide transport in via proton symport (periplasm)
   N-Acetyl-D-glucosamine(anhydrous)N-Acetylmuramyl-tetrapeptide [periplasm] + H+ [periplasm] => N-Acetyl-D-glucosamine(anhydrous)N-Acetylmuramyl-tetrapeptide [cytosol] + H+ [cytosol]

5. N-Acetyl-D-glucosamine(anhydrous)N-Acetylmuramyl-tetrapeptide L,D-carboxypeptidase
   N-Acetyl-D-glucosamine(anhydrous)N-Acetylmuramyl-tetrapeptide + H2O => D-Alanine + N-Acetyl-D-glucosamine(anhydrous)N-Acetylmuramyl-tripeptide  (cytosol)
   Genes: LCQ53_RS08435

6. N-Acetyl-D-glucosamine(anhydrous)N-Acetylmuramyl-tripeptide amidase
   N-Acetyl-D-glucosamine(anhydrous)N-Acetylmuramyl-tripeptide + H2O => L-alanine-D-glutamate-meso-2,6-diaminoheptanedioate + N-Acetyl-D-glucosamine(anhydrous)N-Acetylmuramic acid  (cytosol)
   Genes: WP_006565438.1

7. L-alanyl-gamma-D-glutamyl-meso-diaminopimelate hydrolase
   L-alanine-D-glutamate-meso-2,6-diaminoheptanedioate + H2O => Meso-2,6-Diaminoheptanedioate + L-alanine-D-glutamate  (cytosol)

8. L-alanyl-gamma-glutamate epimerase, EC 5.1.1.20
   L-alanine-D-glutamate <=> L-alanine-L-glutamate  (cytosol)

9. L-alanyl-gamma-L-glutamate peptidase, EC 3.4.13.18
   L-alanine-L-glutamate + H2O => L-Alanine + L-Glutamate  (cytosol)
   Genes: WP_006567294.1

10. N-Acetyl-D-glucosamine(anhydrous)N-Acetylmuramyl beta -1,4-N-acetylglucosaminidase
   N-Acetyl-D-glucosamine(anhydrous)N-Acetylmuramic acid + H2O => N-Acetyl-D-glucosamine + 1,6-anhydrous-N-Acetylmuramate  (cytosol)
   Genes: WP_006566551.1

11. N-acetylglucosamine kinase, EC 2.7.1.59
   N-Acetyl-D-glucosamine + ATP => N-Acetyl-D-glucosamine 6-phosphate + ADP + H+  (cytosol)

12. 1,6-anhydrous-N-Acetylmuramate kinase
   1,6-anhydrous-N-Acetylmuramate + ATP + H2O => N-acetylmuramate 6-phosphate + ADP + H+  (cytosol)

Subsystem: Murein Recycling